Model Exported from COBRA Toolbox (hongzhonglu/yeast_GEM_multi_omics_analysis): Glycerolipid metabolism (part 1 of 2)
Organism: Saccharomyces cerevisiae S288C
204 reactions and 28 genes.

1. alcohol dehydrogenase (glycerol, NADP)
   D-glyceraldehyde + H+ + NADPH -> glycerol + NADP(+)  (cytoplasm)
   Genes: YPR1 or GRE3

2. glycerol dehydrogenase (NADP-dependent)
   glycerol + NADP(+) -> glycerone + H+ + NADPH  (cytoplasm)
   Genes: GCY1

3. dihydroxyacetone kinase
   ATP + glycerone -> ADP + dihydroxyacetone phosphate + H+  (cytoplasm)
   Genes: DAK2 or DAK1

4. glycerol-3-phosphatase
   glycerol 3-phosphate + H2O -> glycerol + phosphate  (cytoplasm)
   Genes: GPP2 or GPP1

5. glycerol-3-phosphate acyltransferase (16:0), ER membrane
   2 H+ + palmitoyl-CoA + glycerol 3-phosphate -> CoA + 1-acyl-sn-glycerol 3-phosphate (16:0)  (cytoplasm)
   Genes: SCT1 or GPT2
   Note: model.S(1281,1000) curated (PR #222)

6. 1-acyl-sn-glycerol-3-phosphate acyltransferase (1-16:0, 2-16:1), ER membrane
   palmitoleoyl-CoA(4-) + 1-acyl-sn-glycerol 3-phosphate (16:0) -> CoA + phosphatidate (1-16:0, 2-16:1)  (cytoplasm)
   Genes: ALE1

7. PA phosphatase (1-16:0, 2-16:1), ER membrane
   H2O + phosphatidate (1-16:0, 2-16:1) -> 2 H+ + phosphate + diglyceride (1-16:0, 2-16:1)  (cytoplasm)
   Genes: PAH1
   Note: model.S(1281,1036) curated (PR #222)

8. diacylglycerol acyltransferase (1-16:0, 2-16:1, 3-16:0), ER membrane
   palmitoyl-CoA + diglyceride (1-16:0, 2-16:1) -> CoA + triglyceride (1-16:0, 2-16:1, 3-16:0)  (cytoplasm)
   Genes: ARE1 or ARE2 or DGA1

9. diacylglycerol acyltransferase (1-16:0, 2-16:1, 3-16:1), ER membrane
   palmitoleoyl-CoA(4-) + diglyceride (1-16:0, 2-16:1) -> CoA + triglyceride (1-16:0, 2-16:1, 3-16:1)  (cytoplasm)
   Genes: ARE1 or ARE2 or DGA1

10. diacylglycerol acyltransferase (1-16:0, 2-16:1, 3-18:0), ER membrane
   stearoyl-CoA + diglyceride (1-16:0, 2-16:1) -> CoA + triglyceride (1-16:0, 2-16:1, 3-18:0)  (cytoplasm)
   Genes: ARE1 or ARE2 or DGA1

11. diacylglycerol acyltransferase (1-16:0, 2-16:1, 3-18:1), ER membrane
   oleoyl-CoA + diglyceride (1-16:0, 2-16:1) -> CoA + triglyceride (1-16:0, 2-16:1, 3-18:1)  (cytoplasm)
   Genes: ARE1 or ARE2 or DGA1

12. PC (1-18:1, 2-18:1) diacylglycerol (1-16:0, 2-16:1) acyltransferase, ER membrane
   diglyceride (1-16:0, 2-16:1) + phosphatidylcholine (1-18:1, 2-18:1) <-> triglyceride (1-16:0, 2-16:1, 3-18:1) + 1-acylglycerophosphocholine (18:1)  (cytoplasm)
   Genes: LRO1

13. 1-acyl-sn-glycerol-3-phosphate acyltransferase (1-16:0, 2-18:1), ER membrane
   oleoyl-CoA + 1-acyl-sn-glycerol 3-phosphate (16:0) -> CoA + phosphatidate (1-16:0, 2-18:1)  (cytoplasm)
   Genes: SLC1 or ALE1

14. PA phosphatase (1-16:0, 2-18:1), ER membrane
   H2O + phosphatidate (1-16:0, 2-18:1) -> 2 H+ + phosphate + diglyceride (1-16:0, 2-18:1)  (cytoplasm)
   Genes: PAH1
   Note: model.S(1281,1037) curated (PR #222)

15. diacylglycerol acyltransferase (1-16:0, 2-18:1, 3-16:0), ER membrane
   palmitoyl-CoA + diglyceride (1-16:0, 2-18:1) -> CoA + triglyceride (1-16:0, 2-18:1, 3-16:0)  (cytoplasm)
   Genes: ARE1 or ARE2 or DGA1

16. diacylglycerol acyltransferase (1-16:0, 2-18:1, 3-16:1), ER membrane
   palmitoleoyl-CoA(4-) + diglyceride (1-16:0, 2-18:1) -> CoA + triglyceride (1-16:0, 2-18:1, 3-16:1)  (cytoplasm)
   Genes: ARE1 or ARE2 or DGA1

17. PE (1-16:1, 2-16:1) diacylglycerol (1-16:0, 2-18:1) acyltransferase, ER membrane
   diglyceride (1-16:0, 2-18:1) + phosphatidylethanolamine (1-16:1, 2-16:1) <-> triglyceride (1-16:0, 2-18:1, 3-16:1) + 1-acylglycerophosphoethanolamine (16:1)  (cytoplasm)
   Genes: LRO1

18. diacylglycerol acyltransferase (1-16:0, 2-18:1, 3-18:0), ER membrane
   stearoyl-CoA + diglyceride (1-16:0, 2-18:1) -> CoA + triglyceride (1-16:0, 2-18:1, 3-18:0)  (cytoplasm)
   Genes: ARE1 or ARE2 or DGA1

19. diacylglycerol acyltransferase (1-16:0, 2-18:1, 3-18:1), ER membrane
   oleoyl-CoA + diglyceride (1-16:0, 2-18:1) -> CoA + triglyceride (1-16:0, 2-18:1, 3-18:1)  (cytoplasm)
   Genes: ARE1 or ARE2 or DGA1

20. glycerol-3-phosphate acyltransferase (16:1), ER membrane
   2 H+ + palmitoleoyl-CoA(4-) + glycerol 3-phosphate -> CoA + 1-acyl-sn-glycerol 3-phosphate (16:1)  (cytoplasm)
   Genes: SCT1 or GPT2
   Note: model.S(1281,1001) curated (PR #222)

21. 1-acyl-sn-glycerol-3-phosphate acyltransferase (1-16:1, 2-16:1), ER membrane
   palmitoleoyl-CoA(4-) + 1-acyl-sn-glycerol 3-phosphate (16:1) -> CoA + phosphatidate (1-16:1, 2-16:1)  (cytoplasm)
   Genes: ALE1

22. PA phosphatase (1-16:1, 2-16:1), ER membrane
   H2O + phosphatidate (1-16:1, 2-16:1) -> 2 H+ + phosphate + diglyceride (1-16:1, 2-16:1)  (cytoplasm)
   Genes: PAH1
   Note: model.S(1281,1038) curated (PR #222)

23. diacylglycerol acyltransferase (1-16:1, 2-16:1, 3-16:0), ER membrane
   palmitoyl-CoA + diglyceride (1-16:1, 2-16:1) -> CoA + triglyceride (1-16:1, 2-16:1, 3-16:0)  (cytoplasm)
   Genes: ARE1 or ARE2 or DGA1

24. diacylglycerol acyltransferase (1-16:1, 2-16:1, 3-16:1), ER membrane
   palmitoleoyl-CoA(4-) + diglyceride (1-16:1, 2-16:1) -> CoA + triglyceride (1-16:1, 2-16:1, 3-16:1)  (cytoplasm)
   Genes: ARE1 or ARE2 or DGA1

25. diacylglycerol acyltransferase (1-16:1, 2-16:1, 3-18:0), ER membrane
   stearoyl-CoA + diglyceride (1-16:1, 2-16:1) -> CoA + triglyceride (1-16:1, 2-16:1, 3-18:0)  (cytoplasm)
   Genes: ARE1 or ARE2 or DGA1

26. diacylglycerol acyltransferase (1-16:1, 2-16:1, 3-18:1), ER membrane
   oleoyl-CoA + diglyceride (1-16:1, 2-16:1) -> CoA + triglyceride (1-16:1, 2-16:1, 3-18:1)  (cytoplasm)
   Genes: ARE1 or ARE2 or DGA1

27. 1-acyl-sn-glycerol-3-phosphate acyltransferase (1-16:1, 2-18:1), ER membrane
   oleoyl-CoA + 1-acyl-sn-glycerol 3-phosphate (16:1) -> CoA + phosphatidate (1-16:1, 2-18:1)  (cytoplasm)
   Genes: SLC1 or ALE1

28. PA phosphatase (1-16:1, 2-18:1), ER membrane
   H2O + phosphatidate (1-16:1, 2-18:1) -> 2 H+ + phosphate + diglyceride (1-16:1, 2-18:1)  (cytoplasm)
   Genes: PAH1
   Note: model.S(1281,1039) curated (PR #222)

29. diacylglycerol acyltransferase (1-16:1, 2-18:1, 3-16:0), ER membrane
   palmitoyl-CoA + diglyceride (1-16:1, 2-18:1) -> CoA + triglyceride (1-16:1, 2-18:1, 3-16:0)  (cytoplasm)
   Genes: ARE1 or ARE2 or DGA1

30. diacylglycerol acyltransferase (1-16:1, 2-18:1, 3-16:1), ER membrane
   palmitoleoyl-CoA(4-) + diglyceride (1-16:1, 2-18:1) -> CoA + triglyceride (1-16:1, 2-18:1, 3-16:1)  (cytoplasm)
   Genes: ARE1 or ARE2 or DGA1

31. diacylglycerol acyltransferase (1-16:1, 2-18:1, 3-18:0), ER membrane
   stearoyl-CoA + diglyceride (1-16:1, 2-18:1) -> CoA + triglyceride (1-16:1, 2-18:1, 3-18:0)  (cytoplasm)
   Genes: ARE1 or ARE2 or DGA1

32. diacylglycerol acyltransferase (1-16:1, 2-18:1, 3-18:1), ER membrane
   oleoyl-CoA + diglyceride (1-16:1, 2-18:1) -> CoA + triglyceride (1-16:1, 2-18:1, 3-18:1)  (cytoplasm)
   Genes: ARE1 or ARE2 or DGA1

33. PE (1-18:0, 2-18:1) diacylglycerol (1-16:1, 2-18:1) acyltransferase, ER membrane
   diglyceride (1-16:1, 2-18:1) + phosphatidylethanolamine (1-18:0, 2-18:1) <-> triglyceride (1-16:1, 2-18:1, 3-18:1) + 1-acylglycerophosphoethanolamine (18:0)  (cytoplasm)
   Genes: LRO1

34. glycerol-3-phosphate acyltransferase (18:0), ER membrane
   2 H+ + stearoyl-CoA + glycerol 3-phosphate -> CoA + 1-acyl-sn-glycerol 3-phosphate (18:0)  (cytoplasm)
   Genes: GPT2
   Note: model.S(1281,1002) curated (PR #222)

35. 1-acyl-sn-glycerol-3-phosphate acyltransferase (1-18:0, 2-16:1), ER membrane
   palmitoleoyl-CoA(4-) + 1-acyl-sn-glycerol 3-phosphate (18:0) -> CoA + phosphatidate (1-18:0, 2-16:1)  (cytoplasm)
   Genes: ALE1

36. PA phosphatase (1-18:0, 2-16:1), ER membrane
   H2O + phosphatidate (1-18:0, 2-16:1) -> 2 H+ + phosphate + diglyceride (1-18:0, 2-16:1)  (cytoplasm)
   Genes: PAH1
   Note: model.S(1281,1040) curated (PR #222)

37. diacylglycerol acyltransferase (1-18:0, 2-16:1, 3-16:0), ER membrane
   palmitoyl-CoA + diglyceride (1-18:0, 2-16:1) -> CoA + triglyceride (1-18:0, 2-16:1, 3-16:0)  (cytoplasm)
   Genes: ARE1 or ARE2 or DGA1

38. diacylglycerol acyltransferase (1-18:0, 2-16:1, 3-16:1), ER membrane
   palmitoleoyl-CoA(4-) + diglyceride (1-18:0, 2-16:1) -> CoA + triglyceride (1-18:0, 2-16:1, 3-16:1)  (cytoplasm)
   Genes: ARE1 or ARE2 or DGA1

39. diacylglycerol acyltransferase (1-18:0, 2-16:1, 3-18:0), ER membrane
   stearoyl-CoA + diglyceride (1-18:0, 2-16:1) -> CoA + triglyceride (1-18:0, 2-16:1, 3-18:0)  (cytoplasm)
   Genes: ARE1 or ARE2 or DGA1

40. diacylglycerol acyltransferase (1-18:0, 2-16:1, 3-18:1), ER membrane
   oleoyl-CoA + diglyceride (1-18:0, 2-16:1) -> CoA + triglyceride (1-18:0, 2-16:1, 3-18:1)  (cytoplasm)
   Genes: ARE1 or ARE2 or DGA1

41. 1-acyl-sn-glycerol-3-phosphate acyltransferase (1-18:0, 2-18:1), ER membrane
   oleoyl-CoA + 1-acyl-sn-glycerol 3-phosphate (18:0) -> CoA + phosphatidate (1-18:0, 2-18:1)  (cytoplasm)
   Genes: SLC1 or ALE1

42. PA phosphatase (1-18:0, 2-18:1), ER membrane
   H2O + phosphatidate (1-18:0, 2-18:1) -> 2 H+ + phosphate + diglyceride (1-18:0, 2-18:1)  (cytoplasm)
   Genes: PAH1
   Note: model.S(1281,1041) curated (PR #222)

43. diacylglycerol acyltransferase (1-18:0, 2-18:1, 3-16:0), ER membrane
   palmitoyl-CoA + diglyceride (1-18:0, 2-18:1) -> CoA + triglyceride (1-18:0, 2-18:1, 3-16:0)  (cytoplasm)
   Genes: ARE1 or ARE2 or DGA1

44. diacylglycerol acyltransferase (1-18:0, 2-18:1, 3-16:1), ER membrane
   palmitoleoyl-CoA(4-) + diglyceride (1-18:0, 2-18:1) -> CoA + triglyceride (1-18:0, 2-18:1, 3-16:1)  (cytoplasm)
   Genes: ARE1 or ARE2 or DGA1

45. diacylglycerol acyltransferase (1-18:0, 2-18:1, 3-18:0), ER membrane
   stearoyl-CoA + diglyceride (1-18:0, 2-18:1) -> CoA + triglyceride (1-18:0, 2-18:1, 3-18:0)  (cytoplasm)
   Genes: ARE1 or ARE2 or DGA1

46. diacylglycerol acyltransferase (1-18:0, 2-18:1, 3-18:1), ER membrane
   oleoyl-CoA + diglyceride (1-18:0, 2-18:1) -> CoA + triglyceride (1-18:0, 2-18:1, 3-18:1)  (cytoplasm)
   Genes: ARE1 or ARE2 or DGA1

47. glycerol-3-phosphate acyltransferase (18:1), ER membrane
   2 H+ + oleoyl-CoA + glycerol 3-phosphate -> CoA + 1-acyl-sn-glycerol 3-phosphate (18:1)  (cytoplasm)
   Genes: GPT2
   Note: model.S(1281,1003) curated (PR #222)

48. 1-acyl-sn-glycerol-3-phosphate acyltransferase (1-18:1, 2-16:1), ER membrane
   palmitoleoyl-CoA(4-) + 1-acyl-sn-glycerol 3-phosphate (18:1) -> CoA + phosphatidate (1-18:1, 2-16:1)  (cytoplasm)
   Genes: ALE1

49. PA phosphatase (1-18:1, 2-16:1), ER membrane
   H2O + phosphatidate (1-18:1, 2-16:1) -> 2 H+ + phosphate + diglyceride (1-18:1, 2-16:1)  (cytoplasm)
   Genes: PAH1
   Note: model.S(1281,1042) curated (PR #222)

50. diacylglycerol acyltransferase (1-18:1, 2-16:1, 3-16:0), ER membrane
   palmitoyl-CoA + diglyceride (1-18:1, 2-16:1) -> CoA + triglyceride (1-18:1, 2-16:1, 3-16:0)  (cytoplasm)
   Genes: ARE1 or ARE2 or DGA1

51. diacylglycerol acyltransferase (1-18:1, 2-16:1, 3-16:1), ER membrane
   palmitoleoyl-CoA(4-) + diglyceride (1-18:1, 2-16:1) -> CoA + triglyceride (1-18:1, 2-16:1, 3-16:1)  (cytoplasm)
   Genes: ARE1 or ARE2 or DGA1

52. PE (1-16:0, 2-16:1) diacylglycerol (1-18:1, 2-16:1) acyltransferase, ER membrane
   diglyceride (1-18:1, 2-16:1) + phosphatidylethanolamine (1-16:0, 2-16:1) <-> triglyceride (1-18:1, 2-16:1, 3-16:1) + 1-acylglycerophosphoethanolamine (16:0)  (cytoplasm)
   Genes: LRO1

53. diacylglycerol acyltransferase (1-18:1, 2-16:1, 3-18:0), ER membrane
   stearoyl-CoA + diglyceride (1-18:1, 2-16:1) -> CoA + triglyceride (1-18:1, 2-16:1, 3-18:0)  (cytoplasm)
   Genes: ARE1 or ARE2 or DGA1

54. diacylglycerol acyltransferase (1-18:1, 2-16:1, 3-18:1), ER membrane
   oleoyl-CoA + diglyceride (1-18:1, 2-16:1) -> CoA + triglyceride (1-18:1, 2-16:1, 3-18:1)  (cytoplasm)
   Genes: ARE1 or ARE2 or DGA1

55. 1-acyl-sn-glycerol-3-phosphate acyltransferase (1-18:1, 2-18:1), ER membrane
   oleoyl-CoA + 1-acyl-sn-glycerol 3-phosphate (18:1) -> CoA + phosphatidate (1-18:1, 2-18:1)  (cytoplasm)
   Genes: SLC1 or ALE1

56. PA phosphatase (1-18:1, 2-18:1), ER membrane
   H2O + phosphatidate (1-18:1, 2-18:1) -> 2 H+ + phosphate + diglyceride (1-18:1, 2-18:1)  (cytoplasm)
   Genes: PAH1
   Note: model.S(1281,1043) curated (PR #222)

57. diacylglycerol acyltransferase (1-18:1, 2-18:1, 3-16:0), ER membrane
   palmitoyl-CoA + diglyceride (1-18:1, 2-18:1) -> CoA + triglyceride (1-18:1, 2-18:1, 3-16:0)  (cytoplasm)
   Genes: ARE1 or ARE2 or DGA1

58. diacylglycerol acyltransferase (1-18:1, 2-18:1, 3-16:1), ER membrane
   palmitoleoyl-CoA(4-) + diglyceride (1-18:1, 2-18:1) -> CoA + triglyceride (1-18:1, 2-18:1, 3-16:1)  (cytoplasm)
   Genes: ARE1 or ARE2 or DGA1

59. diacylglycerol acyltransferase (1-18:1, 2-18:1, 3-18:0), ER membrane
   stearoyl-CoA + diglyceride (1-18:1, 2-18:1) -> CoA + triglyceride (1-18:1, 2-18:1, 3-18:0)  (cytoplasm)
   Genes: ARE1 or ARE2 or DGA1

60. diacylglycerol acyltransferase (1-18:1, 2-18:1, 3-18:1), ER membrane
   oleoyl-CoA + diglyceride (1-18:1, 2-18:1) -> CoA + triglyceride (1-18:1, 2-18:1, 3-18:1)  (cytoplasm)
   Genes: ARE1 or ARE2 or DGA1

61. dihydroxyacetone phosphate acyltransferase (16:0), ER membrane
   2 H+ + palmitoyl-CoA + dihydroxyacetone phosphate -> CoA + acylglycerone phosphate (16:0)  (cytoplasm)
   Genes: SCT1 or GPT2
   Note: model.S(1281,1004) curated (PR #222)

62. dihydroxyacetone phosphate acyltransferase (16:1), ER membrane
   2 H+ + palmitoleoyl-CoA(4-) + dihydroxyacetone phosphate -> CoA + acylglycerone phosphate (16:1)  (cytoplasm)
   Genes: SCT1 or GPT2
   Note: model.S(1281,1005) curated (PR #222)

63. dihydroxyacetone phosphate acyltransferase (18:0), ER membrane
   2 H+ + stearoyl-CoA + dihydroxyacetone phosphate -> CoA + acylglycerone phosphate (18:0)  (cytoplasm)
   Genes: GPT2
   Note: model.S(1281,1006) curated (PR #222)

64. dihydroxyacetone phosphate acyltransferase (18:1), ER membrane
   2 H+ + oleoyl-CoA + dihydroxyacetone phosphate -> CoA + acylglycerone phosphate (18:1)  (cytoplasm)
   Genes: GPT2
   Note: model.S(1281,1007) curated (PR #222)

65. glycerol-3-phosphate acyltransferase (16:0), lipid particle
   glycerol 3-phosphate + 2 H+ + palmitoyl-CoA -> CoA + 1-acyl-sn-glycerol 3-phosphate (16:0)  (cytoplasm)
   Genes: GPT2
   Note: model.S(1281,1008) curated (PR #222)

66. 1-acyl-sn-glycerol-3-phosphate acyltransferase (1-16:0, 2-18:1), lipid particle
   oleoyl-CoA + 1-acyl-sn-glycerol 3-phosphate (16:0) -> CoA + phosphatidate (1-16:0, 2-18:1)  (cytoplasm)
   Genes: SLC1 or TGL4 or TGL5

67. glycerol-3-phosphate acyltransferase (16:1), lipid particle
   glycerol 3-phosphate + 2 H+ + palmitoleoyl-CoA(4-) -> CoA + 1-acyl-sn-glycerol 3-phosphate (16:1)  (cytoplasm)
   Genes: GPT2
   Note: model.S(1281,1009) curated (PR #222)

68. 1-acyl-sn-glycerol-3-phosphate acyltransferase (1-16:1, 2-18:1), lipid particle
   oleoyl-CoA + 1-acyl-sn-glycerol 3-phosphate (16:1) -> CoA + phosphatidate (1-16:1, 2-18:1)  (cytoplasm)
   Genes: SLC1 or TGL4 or TGL5

69. glycerol-3-phosphate acyltransferase (18:0), lipid particle
   glycerol 3-phosphate + 2 H+ + stearoyl-CoA -> CoA + 1-acyl-sn-glycerol 3-phosphate (18:0)  (cytoplasm)
   Genes: GPT2
   Note: model.S(1281,1010) curated (PR #222)

70. 1-acyl-sn-glycerol-3-phosphate acyltransferase (1-18:0, 2-18:1), lipid particle
   oleoyl-CoA + 1-acyl-sn-glycerol 3-phosphate (18:0) -> CoA + phosphatidate (1-18:0, 2-18:1)  (cytoplasm)
   Genes: SLC1 or TGL4 or TGL5

71. glycerol-3-phosphate acyltransferase (18:1), lipid particle
   glycerol 3-phosphate + 2 H+ + oleoyl-CoA -> CoA + 1-acyl-sn-glycerol 3-phosphate (18:1)  (cytoplasm)
   Genes: GPT2
   Note: model.S(1281,1011) curated (PR #222)

72. 1-acyl-sn-glycerol-3-phosphate acyltransferase (1-18:1, 2-18:1), lipid particle
   oleoyl-CoA + 1-acyl-sn-glycerol 3-phosphate (18:1) -> CoA + phosphatidate (1-18:1, 2-18:1)  (cytoplasm)
   Genes: SLC1 or TGL4 or TGL5

73. dihydroxyacetone phosphate acyltransferase (16:0), lipid particle
   dihydroxyacetone phosphate + 2 H+ + palmitoyl-CoA -> CoA + acylglycerone phosphate (16:0)  (cytoplasm)
   Genes: GPT2
   Note: model.S(605,1012) curated (PR #222)

74. dihydroxyacetone phosphate acyltransferase (16:1), lipid particle
   dihydroxyacetone phosphate + 2 H+ + palmitoleoyl-CoA(4-) -> CoA + acylglycerone phosphate (16:1)  (cytoplasm)
   Genes: GPT2
   Note: model.S(605,1013) curated (PR #222)

75. dihydroxyacetone phosphate acyltransferase (18:0), lipid particle
   dihydroxyacetone phosphate + 2 H+ + stearoyl-CoA -> CoA + acylglycerone phosphate (18:0)  (cytoplasm)
   Genes: GPT2
   Note: model.S(605,1014) curated (PR #222)

76. dihydroxyacetone phosphate acyltransferase (18:1), lipid particle
   dihydroxyacetone phosphate + 2 H+ + oleoyl-CoA -> CoA + acylglycerone phosphate (18:1)  (cytoplasm)
   Genes: GPT2
   Note: model.S(605,1015) curated (PR #222)

77. lysoPA phosphatase (16:0), cytoplasm
   H2O + 1-acyl-sn-glycerol 3-phosphate (16:0) -> 2 H+ + phosphate + 1-monoglyceride (16:0)  (cytoplasm)
   Genes: PHM8
   Note: model.S(601,1914) curated (PR #222)

78. lysoPA phosphatase (16:1), cytoplasm
   H2O + 1-acyl-sn-glycerol 3-phosphate (16:1) -> 2 H+ + phosphate + 1-monoglyceride (16:1)  (cytoplasm)
   Genes: PHM8
   Note: model.S(601,1915) curated (PR #222)

79. lysoPA phosphatase (18:0), cytoplasm
   H2O + 1-acyl-sn-glycerol 3-phosphate (18:0) -> 2 H+ + phosphate + 1-monoglyceride (18:0)  (cytoplasm)
   Genes: PHM8
   Note: model.S(601,1916) curated (PR #222)

80. lysoPA phosphatase (18:1), cytoplasm
   H2O + 1-acyl-sn-glycerol 3-phosphate (18:1) -> 2 H+ + phosphate + 1-monoglyceride (18:1)  (cytoplasm)
   Genes: PHM8
   Note: model.S(601,1917) curated (PR #222)

81. lysoPA phosphatase (16:0), vacuolar membrane
   H2O + 1-acyl-sn-glycerol 3-phosphate (16:0) -> phosphate + 2 H+ + 1-monoglyceride (16:0)  (cytoplasm)
   Genes: DPP1
   Note: model.S(1658,1918) curated (PR #222)

82. lysoPA phosphatase (16:1), vacuolar membrane
   H2O + 1-acyl-sn-glycerol 3-phosphate (16:1) -> phosphate + 2 H+ + 1-monoglyceride (16:1)  (cytoplasm)
   Genes: DPP1
   Note: model.S(1658,1919) curated (PR #222)

83. lysoPA phosphatase (18:0), vacuolar membrane
   H2O + 1-acyl-sn-glycerol 3-phosphate (18:0) -> phosphate + 2 H+ + 1-monoglyceride (18:0)  (cytoplasm)
   Genes: DPP1
   Note: model.S(1658,1920) curated (PR #222)

84. lysoPA phosphatase (18:1), vacuolar membrane
   H2O + 1-acyl-sn-glycerol 3-phosphate (18:1) -> phosphate + 2 H+ + 1-monoglyceride (18:1)  (cytoplasm)
   Genes: DPP1
   Note: model.S(1658,1921) curated (PR #222)

85. DAG lipase (1-16:0, 2-18:1), mitochondrion
   H2O + diglyceride (1-16:0, 2-18:1) -> H+ + 1-monoglyceride (16:0) + oleate  (cytoplasm)
   Genes: TGL2

86. DAG lipase (1-16:1, 2-18:1), mitochondrion
   H2O + diglyceride (1-16:1, 2-18:1) -> H+ + oleate + 1-monoglyceride (16:1)  (cytoplasm)
   Genes: TGL2

87. DAG lipase (1-18:0, 2-18:1), mitochondrion
   H2O + diglyceride (1-18:0, 2-18:1) -> H+ + oleate + 1-monoglyceride (18:0)  (cytoplasm)
   Genes: TGL2

88. DAG lipase (1-18:1, 2-18:1), mitochondrion
   H2O + diglyceride (1-18:1, 2-18:1) -> H+ + oleate + 1-monoglyceride (18:1)  (cytoplasm)
   Genes: TGL2

89. lysoPE (1-16:0) oleoyl-CoA acyltransferase, lipid particle
   oleoyl-CoA + 1-acylglycerophosphoethanolamine (16:0) -> CoA + phosphatidylethanolamine (1-16:0, 2-18:1)  (cytoplasm)
   Genes: TGL3

90. lysoPE (1-16:1) oleoyl-CoA acyltransferase, lipid particle
   oleoyl-CoA + 1-acylglycerophosphoethanolamine (16:1) -> CoA + phosphatidylethanolamine (1-16:1, 2-18:1)  (cytoplasm)
   Genes: TGL3

91. lysoPE (1-18:0) oleoyl-CoA acyltransferase, lipid particle
   oleoyl-CoA + 1-acylglycerophosphoethanolamine (18:0) -> CoA + phosphatidylethanolamine (1-18:0, 2-18:1)  (cytoplasm)
   Genes: TGL3

92. lysoPE (1-18:1) oleoyl-CoA acyltransferase, lipid particle
   oleoyl-CoA + 1-acylglycerophosphoethanolamine (18:1) -> CoA + phosphatidylethanolamine (1-18:1, 2-18:1)  (cytoplasm)
   Genes: TGL3

93. PA kinase (1-16:0, 2-16:1), Golgi membrane
   phosphatidate (1-16:0, 2-16:1) + H+ + ATP <-> ADP + 1,2-diacylglycerol 3-diphosphate (1-16:0, 2-16:1)  (cytoplasm)
   Note: model.S(1640,2934) curated (PR #222)

94. PA kinase (1-16:1, 2-16:1), Golgi membrane
   phosphatidate (1-16:1, 2-16:1) + H+ + ATP <-> ADP + 1,2-diacylglycerol 3-diphosphate (1-16:1, 2-16:1)  (cytoplasm)
   Note: model.S(1640,2935) curated (PR #222)

95. PA kinase (1-18:0, 2-16:1), Golgi membrane
   phosphatidate (1-18:0, 2-16:1) + H+ + ATP <-> ADP + 1,2-diacylglycerol 3-diphosphate (1-18:0, 2-16:1)  (cytoplasm)
   Note: model.S(1640,2936) curated (PR #222)

96. PA kinase (1-18:1, 2-16:1), Golgi membrane
   phosphatidate (1-18:1, 2-16:1) + H+ + ATP <-> ADP + 1,2-diacylglycerol 3-diphosphate (1-18:1, 2-16:1)  (cytoplasm)
   Note: model.S(1640,2937) curated (PR #222)

97. PA kinase (1-16:0, 2-18:1), Golgi membrane
   phosphatidate (1-16:0, 2-18:1) + H+ + ATP <-> ADP + 1,2-diacylglycerol 3-diphosphate (1-16:0, 2-18:1)  (cytoplasm)
   Note: model.S(1640,2938) curated (PR #222)

98. PA kinase (1-16:1, 2-18:1), Golgi membrane
   phosphatidate (1-16:1, 2-18:1) + H+ + ATP <-> ADP + 1,2-diacylglycerol 3-diphosphate (1-16:1, 2-18:1)  (cytoplasm)
   Note: model.S(1640,2939) curated (PR #222)

99. PA kinase (1-18:0, 2-18:1), Golgi membrane
   phosphatidate (1-18:0, 2-18:1) + H+ + ATP <-> ADP + 1,2-diacylglycerol 3-diphosphate (1-18:0, 2-18:1)  (cytoplasm)
   Note: model.S(1640,2940) curated (PR #222)

100. PA kinase (1-18:1, 2-18:1), Golgi membrane
   phosphatidate (1-18:1, 2-18:1) + H+ + ATP <-> ADP + 1,2-diacylglycerol 3-diphosphate (1-18:1, 2-18:1)  (cytoplasm)
   Note: model.S(1640,2941) curated (PR #222)